One subsystem of 2702.424 (emmamglass/bacterialvaginosis_interactions), a genome-scale metabolic model of Gardnerella vaginalis: 3 reactions and 3 genes.
The model file names no subsystems; reactions are grouped by the subsystem or pathway that their identifiers have in BiGG, VMH, KEGG or MetaCyc, so a group may be only a fragment of its pathway.
Gene identifiers with a prefix, such as vei:Veis_0353, appear to be sequence matches in KEGG and can belong to other species.

reaction | equation | compartment | EC | gene rule | PMID
Acylamide aminohydrolase | Benzamide + H2O → Benzoate + NH3 | cytosol | 3.5.1.4 | vei:Veis_0353 or lagg:B0E33_10030 | -
nitrosobenzene:NADP+ oxidoreductase | Nitrobenzol + NADPH + H+ ⇌ Nitrosobenzene + H2O + NADP | cytosol | 1.7.1.- | ag:AAK26512 | -
hydroxylaminobenzene:NADP+ oxidoreductase | NADPH + H+ + Nitrosobenzene ⇌ N-Hydroxyarylamine + NADP | cytosol | 1.7.1.- | ag:AAK26512 | -

Genes: vei:Veis_0353, lagg:B0E33_10030, ag:AAK26512

Subsystem: Aminobenzoate degradation